Pathway: Biosynthesis of various plant secondary metabolites - Francisella hispaniensis FSC454
KEGG pathway fhi00999
Organism: Francisella hispaniensis FSC454 (Prokaryotes > Bacteria > other Gammaproteobacteria > Francisella)
Projected from a reference pathway through KEGG orthologs, so not all of it need apply to this organism.
Class: Metabolism > Biosynthesis of other secondary metabolites

Reactions
  L-Methionine => S-Adenosyl-L-methionine. Orthophosphate + Diphosphate + S-Adenosyl-L-methionine <=> ATP + L-Methionine + H2O (R00177, EC 2.5.1.6). Catalysed by S-adenosylmethionine synthetase: FSC454_08065.
  3-Dehydroshikimate => 3,5-Dehydroshikimate. 3-Dehydroshikimate + NADP+ <=> 3,5-Dehydroshikimate + NADPH + H+ (R12885, EC 1.1.1.25). Catalysed by shikimate dehydrogenase: FSC454_00265.
